EMBL GEMs Corynebacterium argentoratense DSM 44202: TCA cycle
Organism: Corynebacterium argentoratense DSM 44202
3 reactions and 4 genes.
The model file names no subsystems; reactions are grouped by the subsystem or pathway that their identifiers have in BiGG, VMH, KEGG or MetaCyc, so a group may be only a fragment of its pathway.

1. Pyruvate carboxylase (PC), EC 6.4.1.1
   ATP + Bicarbonate + Pyruvate -> ADP + H+ + Oxaloacetate + Phosphate  (cytosol)
   Genes: WP_052331914.1 or WP_081761621.1

2. Pyruvate dehydrogenase (dihydrolipoamide dehydrogenase) reversible (PDHcr), EC 1.8.1.4
   NAD+ + Dihydrolipoamide -> H+ + NADH + Lipoamide  (cytosol)
   Genes: CARG_RS00195 [WP_020975367_1] or WP_041747221.1

3. Oxoglutarate dehydrogenase (lipoamide) (AKGDa), EC 1.2.4.2
   2-Oxoglutarate + H+ + Lipoamide <-> CO2 + S Succinyldihydrolipoamide  (cytosol)

Genes: WP_052331914.1, WP_081761621.1, CARG_RS00195, WP_041747221.1